A KEGG organism pathway
Organism: Maniola jurtina (meadow brown) (Eukaryotes > Animals > Insects > Lepidoptera)
The steps and any description are KEGG's general ones. This genome's genes are matched to them by orthology.

Reaction sequence 1
(1) Acetyl-[acyl-carrier protein] + Malonyl-[acyl-carrier protein] => Acetoacetyl-[acp]. Acetyl-[acyl-carrier protein] + Malonyl-[acyl-carrier protein] <=> Acetoacetyl-[acp] + CO2 + Acyl-carrier protein (R04355, EC 2.3.1.179, 2.3.1.85). Catalysed by fatty acid synthase, animal type: FASN1 (123868363), 123871196, 123871198, 123871199, FASN3 (123871274); 3-oxoacyl-[acyl-carrier-protein] synthase II: 123880946.
(2) Acetoacetyl-[acp] => (3R)-3-Hydroxybutanoyl-[acyl-carrier protein]. (3R)-3-Hydroxybutanoyl-[acyl-carrier protein] + NADP+ <=> Acetoacetyl-[acp] + NADPH + H+ (R04533, EC 2.3.1.85). Catalysed by fatty acid synthase, animal type: FASN1, 123871196, 123871198, 123871199, FASN3.
(3) (3R)-3-Hydroxybutanoyl-[acyl-carrier protein] => But-2-enoyl-[acyl-carrier protein]. (3R)-3-Hydroxybutanoyl-[acyl-carrier protein] <=> But-2-enoyl-[acyl-carrier protein] + H2O (R04428, EC 2.3.1.85, 4.2.1.-). Catalysed by fatty acid synthase, animal type: FASN1, 123871196, 123871198, 123871199, FASN3; 3-hydroxyacyl-thioester dehydratase, animal type: 123864707.
(4) But-2-enoyl-[acyl-carrier protein] => Butyryl-[acp]. Butyryl-[acp] + NADP+ <=> But-2-enoyl-[acyl-carrier protein] + NADPH + H+ (R04430, EC 2.3.1.85, 1.3.1.-). Catalysed by fatty acid synthase, animal type: FASN1, 123871196, 123871198, 123871199, FASN3; mitochondrial enoyl-[acyl-carrier protein] reductase / trans-2-enoyl-CoA reductase: 123873548.
(5) Butyryl-[acp] + Malonyl-[acyl-carrier protein] => 3-Oxohexanoyl-[acp]. Butyryl-[acp] + Malonyl-[acyl-carrier protein] <=> 3-Oxohexanoyl-[acp] + CO2 + Acyl-carrier protein (R04952, EC 2.3.1.179, 2.3.1.85). Catalysed by fatty acid synthase, animal type: FASN1, 123871196, 123871198, 123871199, FASN3; 3-oxoacyl-[acyl-carrier-protein] synthase II: 123880946.
(6) 3-Oxohexanoyl-[acp] => (3R)-3-Hydroxyhexanoyl-[acyl-carrier protein]. (3R)-3-Hydroxyhexanoyl-[acyl-carrier protein] + NADP+ <=> 3-Oxohexanoyl-[acp] + NADPH + H+ (R04953, EC 2.3.1.85). Catalysed by fatty acid synthase, animal type: FASN1, 123871196, 123871198, 123871199, FASN3.
(7) (3R)-3-Hydroxyhexanoyl-[acyl-carrier protein] => trans-Hex-2-enoyl-[acp]. (3R)-3-Hydroxyhexanoyl-[acyl-carrier protein] <=> trans-Hex-2-enoyl-[acp] + H2O (R04954, EC 2.3.1.85, 4.2.1.-). Catalysed by fatty acid synthase, animal type: FASN1, 123871196, 123871198, 123871199, FASN3; 3-hydroxyacyl-thioester dehydratase, animal type: 123864707.
(8) trans-Hex-2-enoyl-[acp] => Hexanoyl-[acp]. Hexanoyl-[acp] + NADP+ <=> trans-Hex-2-enoyl-[acp] + NADPH + H+ (R04956, EC 2.3.1.85, 1.3.1.-). Catalysed by fatty acid synthase, animal type: FASN1, 123871196, 123871198, 123871199, FASN3; mitochondrial enoyl-[acyl-carrier protein] reductase / trans-2-enoyl-CoA reductase: 123873548.
(9) Hexanoyl-[acp] + Malonyl-[acyl-carrier protein] => 3-Oxooctanoyl-[acp]. Hexanoyl-[acp] + Malonyl-[acyl-carrier protein] <=> 3-Oxooctanoyl-[acp] + CO2 + Acyl-carrier protein (R04957, EC 2.3.1.179, 2.3.1.85). Catalysed by fatty acid synthase, animal type: FASN1, 123871196, 123871198, 123871199, FASN3; 3-oxoacyl-[acyl-carrier-protein] synthase II: 123880946.
(10) 3-Oxooctanoyl-[acp] => (3R)-3-Hydroxyoctanoyl-[acyl-carrier protein]. (3R)-3-Hydroxyoctanoyl-[acyl-carrier protein] + NADP+ <=> 3-Oxooctanoyl-[acp] + NADPH + H+ (R04536, EC 2.3.1.85). Catalysed by fatty acid synthase, animal type: FASN1, 123871196, 123871198, 123871199, FASN3.
(11) (3R)-3-Hydroxyoctanoyl-[acyl-carrier protein] => trans-Oct-2-enoyl-[acp]. (3R)-3-Hydroxyoctanoyl-[acyl-carrier protein] <=> trans-Oct-2-enoyl-[acp] + H2O (R04537, EC 2.3.1.85, 4.2.1.-). Catalysed by fatty acid synthase, animal type: FASN1, 123871196, 123871198, 123871199, FASN3; 3-hydroxyacyl-thioester dehydratase, animal type: 123864707.
(12) trans-Oct-2-enoyl-[acp] => Octanoyl-[acp]. Octanoyl-[acp] + NADP+ <=> trans-Oct-2-enoyl-[acp] + NADPH + H+ (R04959, EC 2.3.1.85, 1.3.1.-). Catalysed by fatty acid synthase, animal type: FASN1, 123871196, 123871198, 123871199, FASN3; mitochondrial enoyl-[acyl-carrier protein] reductase / trans-2-enoyl-CoA reductase: 123873548.
(13) Octanoyl-[acp] + Malonyl-[acyl-carrier protein] => 3-Oxodecanoyl-[acp]. Octanoyl-[acp] + Malonyl-[acyl-carrier protein] <=> 3-Oxodecanoyl-[acp] + CO2 + Acyl-carrier protein (R04960, EC 2.3.1.179, 2.3.1.85). Catalysed by fatty acid synthase, animal type: FASN1, 123871196, 123871198, 123871199, FASN3; 3-oxoacyl-[acyl-carrier-protein] synthase II: 123880946.
(14) 3-Oxodecanoyl-[acp] => (3R)-3-Hydroxydecanoyl-[acyl-carrier protein]. (3R)-3-Hydroxydecanoyl-[acyl-carrier protein] + NADP+ <=> 3-Oxodecanoyl-[acp] + NADPH (R04534, EC 2.3.1.85). Catalysed by fatty acid synthase, animal type: FASN1, 123871196, 123871198, 123871199, FASN3.
(15) (3R)-3-Hydroxydecanoyl-[acyl-carrier protein] => trans-Dec-2-enoyl-[acp]. (3R)-3-Hydroxydecanoyl-[acyl-carrier protein] <=> trans-Dec-2-enoyl-[acp] + H2O (R04535, EC 2.3.1.85, 4.2.1.-). Catalysed by fatty acid synthase, animal type: FASN1, 123871196, 123871198, 123871199, FASN3; 3-hydroxyacyl-thioester dehydratase, animal type: 123864707.
(16) trans-Dec-2-enoyl-[acp] => Decanoyl-[acp]. Decanoyl-[acp] + NADP+ <=> trans-Dec-2-enoyl-[acp] + NADPH + H+ (R04962, EC 2.3.1.85, 1.3.1.-). Catalysed by fatty acid synthase, animal type: FASN1, 123871196, 123871198, 123871199, FASN3; mitochondrial enoyl-[acyl-carrier protein] reductase / trans-2-enoyl-CoA reductase: 123873548.
(17) Decanoyl-[acp] + Malonyl-[acyl-carrier protein] => 3-Oxododecanoyl-[acp]. Decanoyl-[acp] + Malonyl-[acyl-carrier protein] <=> 3-Oxododecanoyl-[acp] + CO2 + Acyl-carrier protein (R04963, EC 2.3.1.179, 2.3.1.85). Catalysed by fatty acid synthase, animal type: FASN1, 123871196, 123871198, 123871199, FASN3; 3-oxoacyl-[acyl-carrier-protein] synthase II: 123880946.
(18) 3-Oxododecanoyl-[acp] => (3R)-3-Hydroxydodecanoyl-[acyl-carrier protein]. (3R)-3-Hydroxydodecanoyl-[acyl-carrier protein] + NADP+ <=> 3-Oxododecanoyl-[acp] + NADPH + H+ (R04964, EC 2.3.1.85). Catalysed by fatty acid synthase, animal type: FASN1, 123871196, 123871198, 123871199, FASN3.
(19) (3R)-3-Hydroxydodecanoyl-[acyl-carrier protein] => trans-Dodec-2-enoyl-[acp]. (3R)-3-Hydroxydodecanoyl-[acyl-carrier protein] <=> trans-Dodec-2-enoyl-[acp] + H2O (R04965, EC 2.3.1.85, 4.2.1.-). Catalysed by fatty acid synthase, animal type: FASN1, 123871196, 123871198, 123871199, FASN3; 3-hydroxyacyl-thioester dehydratase, animal type: 123864707.
(20) trans-Dodec-2-enoyl-[acp] => Dodecanoyl-[acyl-carrier protein]. Dodecanoyl-[acyl-carrier protein] + NADP+ <=> trans-Dodec-2-enoyl-[acp] + NADPH + H+ (R04725, EC 2.3.1.85, 1.3.1.-). Catalysed by fatty acid synthase, animal type: FASN1, 123871196, 123871198, 123871199, FASN3; mitochondrial enoyl-[acyl-carrier protein] reductase / trans-2-enoyl-CoA reductase: 123873548.
(21) Dodecanoyl-[acyl-carrier protein] + Malonyl-[acyl-carrier protein] => 3-Oxotetradecanoyl-[acp]. Dodecanoyl-[acyl-carrier protein] + Malonyl-[acyl-carrier protein] <=> 3-Oxotetradecanoyl-[acp] + CO2 + Acyl-carrier protein (R04726, EC 2.3.1.179, 2.3.1.85). Catalysed by fatty acid synthase, animal type: FASN1, 123871196, 123871198, 123871199, FASN3; 3-oxoacyl-[acyl-carrier-protein] synthase II: 123880946.
(22) 3-Oxotetradecanoyl-[acp] => (3R)-3-Hydroxytetradecanoyl-[acyl-carrier protein]. (3R)-3-Hydroxytetradecanoyl-[acyl-carrier protein] + NADP+ <=> 3-Oxotetradecanoyl-[acp] + NADPH + H+ (R04566, EC 2.3.1.85). Catalysed by fatty acid synthase, animal type: FASN1, 123871196, 123871198, 123871199, FASN3.
(23) (3R)-3-Hydroxytetradecanoyl-[acyl-carrier protein] => trans-Tetradec-2-enoyl-[acp]. (3R)-3-Hydroxytetradecanoyl-[acyl-carrier protein] <=> trans-Tetradec-2-enoyl-[acp] + H2O (R04568, EC 2.3.1.85, 4.2.1.-). Catalysed by fatty acid synthase, animal type: FASN1, 123871196, 123871198, 123871199, FASN3; 3-hydroxyacyl-thioester dehydratase, animal type: 123864707.
(24) trans-Tetradec-2-enoyl-[acp] => Tetradecanoyl-[acp]. Tetradecanoyl-[acp] + NADP+ <=> trans-Tetradec-2-enoyl-[acp] + NADPH + H+ (R04967, EC 2.3.1.85, 1.3.1.-). Catalysed by fatty acid synthase, animal type: FASN1, 123871196, 123871198, 123871199, FASN3; mitochondrial enoyl-[acyl-carrier protein] reductase / trans-2-enoyl-CoA reductase: 123873548.
(25) Tetradecanoyl-[acp] + Malonyl-[acyl-carrier protein] => 3-Oxohexadecanoyl-[acp]. Tetradecanoyl-[acp] + Malonyl-[acyl-carrier protein] <=> 3-Oxohexadecanoyl-[acp] + CO2 + Acyl-carrier protein (R04968, EC 2.3.1.179, 2.3.1.85). Catalysed by fatty acid synthase, animal type: FASN1, 123871196, 123871198, 123871199, FASN3; 3-oxoacyl-[acyl-carrier-protein] synthase II: 123880946.
(26) 3-Oxohexadecanoyl-[acp] => (3R)-3-Hydroxypalmitoyl-[acyl-carrier protein]. (3R)-3-Hydroxypalmitoyl-[acyl-carrier protein] + NADP+ <=> 3-Oxohexadecanoyl-[acp] + NADPH + H+ (R04543, EC 2.3.1.85). Catalysed by fatty acid synthase, animal type: FASN1, 123871196, 123871198, 123871199, FASN3.
(27) (3R)-3-Hydroxypalmitoyl-[acyl-carrier protein] => trans-Hexadec-2-enoyl-[acp]. (3R)-3-Hydroxypalmitoyl-[acyl-carrier protein] <=> trans-Hexadec-2-enoyl-[acp] + H2O (R04544, EC 2.3.1.85, 4.2.1.-). Catalysed by fatty acid synthase, animal type: FASN1, 123871196, 123871198, 123871199, FASN3; 3-hydroxyacyl-thioester dehydratase, animal type: 123864707.
(28) trans-Hexadec-2-enoyl-[acp] => Hexadecanoyl-[acp]. Hexadecanoyl-[acp] + NADP+ <=> trans-Hexadec-2-enoyl-[acp] + NADPH + H+ (R04970, EC 2.3.1.85, 1.3.1.-). Catalysed by fatty acid synthase, animal type: FASN1, 123871196, 123871198, 123871199, FASN3; mitochondrial enoyl-[acyl-carrier protein] reductase / trans-2-enoyl-CoA reductase: 123873548.

Reaction sequence 2
(1) Palmitoyl-CoA => trans-Hexadec-2-enoyl-CoA. Palmitoyl-CoA + FAD <=> trans-Hexadec-2-enoyl-CoA + FADH2 (R01279, EC 1.3.3.6, 1.3.8.7, 1.3.8.9). Catalysed by acyl-CoA oxidase: 123871383, 123871401, 123871419, ACOX1 (123871422), 123871449, 123871620, 123871629, Acox3 (123879104), 123881240; acyl-CoA dehydrogenase: Mcad (123880119); very long chain acyl-CoA dehydrogenase: Acadvl (123877800).
(2) trans-Hexadec-2-enoyl-CoA <=> (S)-3-Hydroxyhexadecanoyl-CoA. (S)-3-Hydroxyhexadecanoyl-CoA <=> trans-Hexadec-2-enoyl-CoA + H2O (R04738, EC 4.2.1.17). Catalysed by enoyl-CoA hydratase: 123871581, Echs1 (123871771); enoyl-CoA hydratase / long-chain 3-hydroxyacyl-CoA dehydrogenase: Mtpalpha (123868263).
(3) (S)-3-Hydroxyhexadecanoyl-CoA <=> 3-Oxopalmitoyl-CoA. (S)-3-Hydroxyhexadecanoyl-CoA + NAD+ <=> 3-Oxopalmitoyl-CoA + NADH + H+ (R04737, EC 1.1.1.211, 1.1.1.35). Catalysed by 3-hydroxyacyl-CoA dehydrogenase: 3HCD (123873730), 123873731; enoyl-CoA hydratase / long-chain 3-hydroxyacyl-CoA dehydrogenase: Mtpalpha.
(4) 3-Oxopalmitoyl-CoA <=> Tetradecanoyl-CoA + Acetyl-CoA. Tetradecanoyl-CoA + Acetyl-CoA <=> CoA + 3-Oxopalmitoyl-CoA (R03991, EC 2.3.1.16). Catalysed by acetyl-CoA acyltransferase 2: yip2 (123875923); acetyl-CoA acyltransferase: Mtpbeta (123865325).
(5) Tetradecanoyl-CoA => trans-Tetradec-2-enoyl-CoA. Tetradecanoyl-CoA + FAD <=> trans-Tetradec-2-enoyl-CoA + FADH2 (R03990, EC 1.3.3.6, 1.3.8.7, 1.3.8.9). Catalysed by acyl-CoA oxidase: 123871383, 123871401, 123871419, ACOX1, 123871449, 123871620, 123871629, Acox3, 123881240; acyl-CoA dehydrogenase: Mcad; very long chain acyl-CoA dehydrogenase: Acadvl.
(6) trans-Tetradec-2-enoyl-CoA <=> (S)-3-Hydroxytetradecanoyl-CoA. (S)-3-Hydroxytetradecanoyl-CoA <=> trans-Tetradec-2-enoyl-CoA + H2O (R04740, EC 4.2.1.17). Catalysed by enoyl-CoA hydratase: 123871581, Echs1; enoyl-CoA hydratase / long-chain 3-hydroxyacyl-CoA dehydrogenase: Mtpalpha.
(7) (S)-3-Hydroxytetradecanoyl-CoA <=> 3-Oxotetradecanoyl-CoA. (S)-3-Hydroxytetradecanoyl-CoA + NAD+ <=> 3-Oxotetradecanoyl-CoA + NADH (R04739, EC 1.1.1.211, 1.1.1.35). Catalysed by 3-hydroxyacyl-CoA dehydrogenase: 3HCD, 123873731; enoyl-CoA hydratase / long-chain 3-hydroxyacyl-CoA dehydrogenase: Mtpalpha.
(8) 3-Oxotetradecanoyl-CoA <=> Lauroyl-CoA + Acetyl-CoA. Lauroyl-CoA + Acetyl-CoA <=> CoA + 3-Oxotetradecanoyl-CoA (R03858, EC 2.3.1.16). Catalysed by acetyl-CoA acyltransferase 2: yip2; acetyl-CoA acyltransferase: Mtpbeta.
(9) Lauroyl-CoA => 2-trans-Dodecenoyl-CoA. Lauroyl-CoA + FAD <=> 2-trans-Dodecenoyl-CoA + FADH2 (R03857, EC 1.3.3.6, 1.3.8.7). Catalysed by acyl-CoA oxidase: 123871383, 123871401, 123871419, ACOX1, 123871449, 123871620, 123871629, Acox3, 123881240; acyl-CoA dehydrogenase: Mcad.
(10) 2-trans-Dodecenoyl-CoA <=> (S)-3-Hydroxydodecanoyl-CoA. (S)-3-Hydroxydodecanoyl-CoA <=> 2-trans-Dodecenoyl-CoA + H2O (R04170, EC 4.2.1.17). Catalysed by enoyl-CoA hydratase: 123871581, Echs1; enoyl-CoA hydratase / long-chain 3-hydroxyacyl-CoA dehydrogenase: Mtpalpha.
(11) (S)-3-Hydroxydodecanoyl-CoA <=> 3-Oxododecanoyl-CoA. (S)-3-Hydroxydodecanoyl-CoA + NAD+ <=> 3-Oxododecanoyl-CoA + NADH + H+ (R04741, EC 1.1.1.211, 1.1.1.35). Catalysed by 3-hydroxyacyl-CoA dehydrogenase: 3HCD, 123873731; enoyl-CoA hydratase / long-chain 3-hydroxyacyl-CoA dehydrogenase: Mtpalpha.
(12) 3-Oxododecanoyl-CoA <=> Decanoyl-CoA + Acetyl-CoA. Decanoyl-CoA + Acetyl-CoA <=> CoA + 3-Oxododecanoyl-CoA (R04742, EC 2.3.1.16). Catalysed by acetyl-CoA acyltransferase 2: yip2; acetyl-CoA acyltransferase: Mtpbeta.
(13) Decanoyl-CoA => trans-Dec-2-enoyl-CoA. Decanoyl-CoA + FAD <=> trans-Dec-2-enoyl-CoA + FADH2 (R04754, EC 1.3.3.6, 1.3.8.7). Catalysed by acyl-CoA oxidase: 123871383, 123871401, 123871419, ACOX1, 123871449, 123871620, 123871629, Acox3, 123881240; acyl-CoA dehydrogenase: Mcad.
(14) trans-Dec-2-enoyl-CoA <=> (S)-Hydroxydecanoyl-CoA. (S)-Hydroxydecanoyl-CoA <=> trans-Dec-2-enoyl-CoA + H2O (R04744, EC 4.2.1.17). Catalysed by enoyl-CoA hydratase: 123871581, Echs1; enoyl-CoA hydratase / long-chain 3-hydroxyacyl-CoA dehydrogenase: Mtpalpha.
(15) (S)-Hydroxydecanoyl-CoA <=> 3-Oxodecanoyl-CoA. (S)-Hydroxydecanoyl-CoA + NAD+ <=> 3-Oxodecanoyl-CoA + NADH + H+ (R04743, EC 1.1.1.211, 1.1.1.35). Catalysed by 3-hydroxyacyl-CoA dehydrogenase: 3HCD, 123873731; enoyl-CoA hydratase / long-chain 3-hydroxyacyl-CoA dehydrogenase: Mtpalpha.
(16) 3-Oxodecanoyl-CoA <=> Octanoyl-CoA + Acetyl-CoA. Octanoyl-CoA + Acetyl-CoA <=> CoA + 3-Oxodecanoyl-CoA (R03778, EC 2.3.1.16). Catalysed by acetyl-CoA acyltransferase 2: yip2; acetyl-CoA acyltransferase: Mtpbeta.
(17) Octanoyl-CoA => trans-Oct-2-enoyl-CoA. Octanoyl-CoA + FAD <=> trans-Oct-2-enoyl-CoA + FADH2 (R03777, EC 1.3.3.6, 1.3.8.7). Catalysed by acyl-CoA oxidase: 123871383, 123871401, 123871419, ACOX1, 123871449, 123871620, 123871629, Acox3, 123881240; acyl-CoA dehydrogenase: Mcad.
(18) trans-Oct-2-enoyl-CoA <=> (S)-3-Hydroxyoctanoyl-CoA. (S)-3-Hydroxyoctanoyl-CoA <=> trans-Oct-2-enoyl-CoA + H2O (R04746, EC 4.2.1.17). Catalysed by enoyl-CoA hydratase: 123871581, Echs1; enoyl-CoA hydratase / long-chain 3-hydroxyacyl-CoA dehydrogenase: Mtpalpha.
(19) (S)-3-Hydroxyoctanoyl-CoA <=> 3-Oxooctanoyl-CoA. (S)-3-Hydroxyoctanoyl-CoA + NAD+ <=> 3-Oxooctanoyl-CoA + NADH + H+ (R04745, EC 1.1.1.211, 1.1.1.35). Catalysed by 3-hydroxyacyl-CoA dehydrogenase: 3HCD, 123873731; enoyl-CoA hydratase / long-chain 3-hydroxyacyl-CoA dehydrogenase: Mtpalpha.
(20) 3-Oxooctanoyl-CoA <=> Hexanoyl-CoA + Acetyl-CoA. Hexanoyl-CoA + Acetyl-CoA <=> CoA + 3-Oxooctanoyl-CoA (R04747, EC 2.3.1.16). Catalysed by acetyl-CoA acyltransferase 2: yip2; acetyl-CoA acyltransferase: Mtpbeta.
(21) Hexanoyl-CoA => trans-Hex-2-enoyl-CoA. Hexanoyl-CoA + FAD <=> trans-Hex-2-enoyl-CoA + FADH2 (R04751, EC 1.3.3.6, 1.3.8.1, 1.3.8.5, 1.3.8.7). Catalysed by acyl-CoA oxidase: 123871383, 123871401, 123871419, ACOX1, 123871449, 123871620, 123871629, Acox3, 123881240; butyryl-CoA dehydrogenase: Arc42 (123871116); acyl-CoA dehydrogenase: Mcad; short-chain 2-methylacyl-CoA dehydrogenase: Acade (123870226).
(22) trans-Hex-2-enoyl-CoA <=> (S)-Hydroxyhexanoyl-CoA. (S)-Hydroxyhexanoyl-CoA <=> trans-Hex-2-enoyl-CoA + H2O (R04749, EC 4.2.1.17). Catalysed by enoyl-CoA hydratase: 123871581, Echs1; enoyl-CoA hydratase / long-chain 3-hydroxyacyl-CoA dehydrogenase: Mtpalpha.
(23) (S)-Hydroxyhexanoyl-CoA <=> 3-Oxohexanoyl-CoA. (S)-Hydroxyhexanoyl-CoA + NAD+ <=> 3-Oxohexanoyl-CoA + NADH + H+ (R04748, EC 1.1.1.211, 1.1.1.35). Catalysed by 3-hydroxyacyl-CoA dehydrogenase: 3HCD, 123873731; enoyl-CoA hydratase / long-chain 3-hydroxyacyl-CoA dehydrogenase: Mtpalpha.
(24) 3-Oxohexanoyl-CoA <=> Butanoyl-CoA + Acetyl-CoA. Acetyl-CoA + Butanoyl-CoA <=> CoA + 3-Oxohexanoyl-CoA (R01177, EC 2.3.1.16, 2.3.1.9). Catalysed by acetyl-CoA C-acetyltransferase: Acat1 (123870093); acetyl-CoA acyltransferase 2: yip2; acetyl-CoA acyltransferase: Mtpbeta.
(25) Butanoyl-CoA <=> Crotonoyl-CoA. Butanoyl-CoA + FAD <=> FADH2 + Crotonoyl-CoA (R01175, EC 1.3.3.6, 1.3.8.1, 1.3.8.7). Catalysed by acyl-CoA oxidase: 123871383, 123871401, 123871419, ACOX1, 123871449, 123871620, 123871629, Acox3, 123881240; butyryl-CoA dehydrogenase: Arc42; acyl-CoA dehydrogenase: Mcad; short-chain 2-methylacyl-CoA dehydrogenase: Acade.
(26) Crotonoyl-CoA <=> (S)-3-Hydroxybutanoyl-CoA. (S)-3-Hydroxybutanoyl-CoA <=> Crotonoyl-CoA + H2O (R03026, EC 4.2.1.17). Catalysed by enoyl-CoA hydratase: 123871581, Echs1; enoyl-CoA hydratase / long-chain 3-hydroxyacyl-CoA dehydrogenase: Mtpalpha.
(27) (S)-3-Hydroxybutanoyl-CoA <=> Acetoacetyl-CoA. (S)-3-Hydroxybutanoyl-CoA + NAD+ <=> Acetoacetyl-CoA + NADH + H+ (R01975, EC 1.1.1.35). Catalysed by 3-hydroxyacyl-CoA dehydrogenase: 3HCD, 123873731.
(28) Acetoacetyl-CoA <=> Acetyl-CoA. 2 Acetyl-CoA <=> CoA + Acetoacetyl-CoA (R00238, EC 2.3.1.16, 2.3.1.9). Catalysed by acetyl-CoA C-acetyltransferase: Acat1; acetyl-CoA acyltransferase 2: yip2; acetyl-CoA acyltransferase: Mtpbeta.

Reaction sequence 3
(1) Acyl-CoA + Acetyl-CoA => 3-Oxoacyl-CoA. Acyl-CoA + Acetyl-CoA <=> CoA + 3-Oxoacyl-CoA (R00391, EC 2.3.1.16). Catalysed by acetyl-CoA acyltransferase 2: yip2; acetyl-CoA acyltransferase: Mtpbeta.
(2) 3-Oxoacyl-CoA => (3S)-3-Hydroxyacyl-CoA. (3S)-3-Hydroxyacyl-CoA + NAD+ <=> 3-Oxoacyl-CoA + NADH + H+ (R01778, EC 1.1.1.211, 1.1.1.35). Catalysed by 3-hydroxyacyl-CoA dehydrogenase: 3HCD, 123873731; enoyl-CoA hydratase / long-chain 3-hydroxyacyl-CoA dehydrogenase: Mtpalpha.
(3) (3S)-3-Hydroxyacyl-CoA => trans-2,3-Dehydroacyl-CoA. (3S)-3-Hydroxyacyl-CoA <=> trans-2,3-Dehydroacyl-CoA + H2O (R02685, EC 4.2.1.17). Catalysed by enoyl-CoA hydratase: 123871581, Echs1; enoyl-CoA hydratase / long-chain 3-hydroxyacyl-CoA dehydrogenase: Mtpalpha.
(4) trans-2,3-Dehydroacyl-CoA => Acyl-CoA. Acyl-CoA + NADP+ <=> trans-2,3-Dehydroacyl-CoA + NADPH + H+ (R07162, EC 1.3.1.38). Catalysed by mitochondrial enoyl-[acyl-carrier protein] reductase / trans-2-enoyl-CoA reductase: 123873548.
(5) From the substrate of step 1: Butanoyl-CoA + Acetyl-CoA <=> 3-Oxohexanoyl-CoA. Reaction R01177 (Acat1, yip2, Mtpbeta), as in step 24 of reaction sequence 2.
(6) 3-Oxohexanoyl-CoA <=> (S)-Hydroxyhexanoyl-CoA. Reaction R04748 (3HCD, 123873731, Mtpalpha), as in step 23 of reaction sequence 2.
(7) (S)-Hydroxyhexanoyl-CoA <=> trans-Hex-2-enoyl-CoA. Reaction R04749 (123871581, Echs1, Mtpalpha), as in step 22 of reaction sequence 2.
(8) trans-Hex-2-enoyl-CoA => Hexanoyl-CoA. trans-Hex-2-enoyl-CoA + NADPH + H+ <=> Hexanoyl-CoA + NADP+ (R06985, EC 1.3.1.38). Catalysed by mitochondrial enoyl-[acyl-carrier protein] reductase / trans-2-enoyl-CoA reductase: 123873548.
(9) Hexanoyl-CoA + Acetyl-CoA <=> 3-Oxooctanoyl-CoA. Reaction R04747 (yip2, Mtpbeta), as in step 20 of reaction sequence 2.
(10) 3-Oxooctanoyl-CoA <=> (S)-3-Hydroxyoctanoyl-CoA. Reaction R04745 (3HCD, 123873731, Mtpalpha), as in step 19 of reaction sequence 2.
(11) (S)-3-Hydroxyoctanoyl-CoA <=> trans-Oct-2-enoyl-CoA. Reaction R04746 (123871581, Echs1, Mtpalpha), as in step 18 of reaction sequence 2.
(12) trans-Oct-2-enoyl-CoA => Octanoyl-CoA. Octanoyl-CoA + NADP+ <=> trans-Oct-2-enoyl-CoA + NADPH + H+ (R03776, EC 1.3.1.38). Catalysed by mitochondrial enoyl-[acyl-carrier protein] reductase / trans-2-enoyl-CoA reductase: 123873548.
(13) Octanoyl-CoA + Acetyl-CoA <=> 3-Oxodecanoyl-CoA. Reaction R03778 (yip2, Mtpbeta), as in step 16 of reaction sequence 2.
(14) 3-Oxodecanoyl-CoA <=> (S)-Hydroxydecanoyl-CoA. Reaction R04743 (3HCD, 123873731, Mtpalpha), as in step 15 of reaction sequence 2.
(15) (S)-Hydroxydecanoyl-CoA <=> trans-Dec-2-enoyl-CoA. Reaction R04744 (123871581, Echs1, Mtpalpha), as in step 14 of reaction sequence 2.
(16) trans-Dec-2-enoyl-CoA => Decanoyl-CoA. Decanoyl-CoA + NADP+ <=> trans-Dec-2-enoyl-CoA + NADPH + H+ (R04753, EC 1.3.1.38). Catalysed by mitochondrial enoyl-[acyl-carrier protein] reductase / trans-2-enoyl-CoA reductase: 123873548.
(17) Decanoyl-CoA + Acetyl-CoA <=> 3-Oxododecanoyl-CoA. Reaction R04742 (yip2, Mtpbeta), as in step 12 of reaction sequence 2.
(18) 3-Oxododecanoyl-CoA <=> (S)-3-Hydroxydodecanoyl-CoA. Reaction R04741 (3HCD, 123873731, Mtpalpha), as in step 11 of reaction sequence 2.
(19) (S)-3-Hydroxydodecanoyl-CoA <=> 2-trans-Dodecenoyl-CoA. Reaction R04170 (123871581, Echs1, Mtpalpha), as in step 10 of reaction sequence 2.
(20) 2-trans-Dodecenoyl-CoA => Lauroyl-CoA. Lauroyl-CoA + NADP+ <=> 2-trans-Dodecenoyl-CoA + NADPH + H+ (R03856, EC 1.3.1.38). Catalysed by mitochondrial enoyl-[acyl-carrier protein] reductase / trans-2-enoyl-CoA reductase: 123873548.
(21) Lauroyl-CoA + Acetyl-CoA <=> 3-Oxotetradecanoyl-CoA. Reaction R03858 (yip2, Mtpbeta), as in step 8 of reaction sequence 2.
(22) 3-Oxotetradecanoyl-CoA <=> (S)-3-Hydroxytetradecanoyl-CoA. Reaction R04739 (3HCD, 123873731, Mtpalpha), as in step 7 of reaction sequence 2.
(23) (S)-3-Hydroxytetradecanoyl-CoA <=> trans-Tetradec-2-enoyl-CoA. Reaction R04740 (123871581, Echs1, Mtpalpha), as in step 6 of reaction sequence 2.
(24) trans-Tetradec-2-enoyl-CoA => Tetradecanoyl-CoA. Tetradecanoyl-CoA + NADP+ <=> trans-Tetradec-2-enoyl-CoA + NADPH + H+ (R03989, EC 1.3.1.38). Catalysed by mitochondrial enoyl-[acyl-carrier protein] reductase / trans-2-enoyl-CoA reductase: 123873548.
(25) Tetradecanoyl-CoA + Acetyl-CoA <=> 3-Oxopalmitoyl-CoA. Reaction R03991 (yip2, Mtpbeta), as in step 4 of reaction sequence 2.
(26) 3-Oxopalmitoyl-CoA <=> (S)-3-Hydroxyhexadecanoyl-CoA. Reaction R04737 (3HCD, 123873731, Mtpalpha), as in step 3 of reaction sequence 2.
(27) (S)-3-Hydroxyhexadecanoyl-CoA <=> trans-Hexadec-2-enoyl-CoA. Reaction R04738 (123871581, Echs1, Mtpalpha), as in step 2 of reaction sequence 2.
(28) trans-Hexadec-2-enoyl-CoA => Palmitoyl-CoA. Palmitoyl-CoA + NADP+ <=> trans-Hexadec-2-enoyl-CoA + NADPH + H+ (R01278, EC 1.3.1.38). Catalysed by mitochondrial enoyl-[acyl-carrier protein] reductase / trans-2-enoyl-CoA reductase: 123873548.

Reaction sequence 4
(1) (6Z,9Z,12Z,15Z,18Z,21Z)-Tetracosahexaenoyl-CoA => (2E,6Z,9Z,12Z,15Z,18Z,21Z)-Tetracosaheptaenoyl-CoA. (6Z,9Z,12Z,15Z,18Z,21Z)-Tetracosahexaenoyl-CoA + Oxygen <=> (2E,6Z,9Z,12Z,15Z,18Z,21Z)-Tetracosaheptaenoyl-CoA + Hydrogen peroxide (R07934, EC 1.3.3.6). Catalysed by acyl-CoA oxidase: 123871383, 123871401, 123871419, ACOX1, 123871449, 123871620, 123871629, Acox3, 123881240.
(2) (2E,6Z,9Z,12Z,15Z,18Z,21Z)-Tetracosaheptaenoyl-CoA => (3R,6Z,9Z,12Z,15Z,18Z,21Z)-3-Hydroxytetracosahexaenoyl-CoA. (3R,6Z,9Z,12Z,15Z,18Z,21Z)-3-Hydroxytetracosahexaenoyl-CoA <=> (2E,6Z,9Z,12Z,15Z,18Z,21Z)-Tetracosaheptaenoyl-CoA + H2O (R07935, EC 4.2.1.119). Catalysed by (3R)-3-hydroxyacyl-CoA dehydrogenase / 3a,7a,12a-trihydroxy-5b-cholest-24-enoyl-CoA hydratase / enoyl-CoA hydratase 2: 123875458.
(3) (3R,6Z,9Z,12Z,15Z,18Z,21Z)-3-Hydroxytetracosahexaenoyl-CoA => (6Z,9Z,12Z,15Z,18Z,21Z)-3-Oxotetracosahexaenoyl-CoA. (3R,6Z,9Z,12Z,15Z,18Z,21Z)-3-Hydroxytetracosahexaenoyl-CoA + NAD+ <=> (6Z,9Z,12Z,15Z,18Z,21Z)-3-Oxotetracosahexaenoyl-CoA + NADH + H+ (R07936, EC 1.1.1.-). Catalysed by (3R)-3-hydroxyacyl-CoA dehydrogenase / 3a,7a,12a-trihydroxy-5b-cholest-24-enoyl-CoA hydratase / enoyl-CoA hydratase 2: 123875458.
(4) (6Z,9Z,12Z,15Z,18Z,21Z)-3-Oxotetracosahexaenoyl-CoA => (4Z,7Z,10Z,13Z,16Z,19Z)-Docosahexaenoyl-CoA. (4Z,7Z,10Z,13Z,16Z,19Z)-Docosahexaenoyl-CoA + Acetyl-CoA <=> CoA + (6Z,9Z,12Z,15Z,18Z,21Z)-3-Oxotetracosahexaenoyl-CoA (R07937, EC 2.3.1.176). Catalysed by sterol carrier protein 2: ScpX (123873995).
(5) New starting compound: (6Z,9Z,12Z,15Z,18Z)-Tetracosapentaenoyl-CoA => (2E,6Z,9Z,12Z,15Z,18Z)-Tetracosahexaenoyl-CoA. (6Z,9Z,12Z,15Z,18Z)-Tetracosapentaenoyl-CoA + Oxygen <=> (2E,6Z,9Z,12Z,15Z,18Z)-Tetracosahexaenoyl-CoA + Hydrogen peroxide (R07950, EC 1.3.3.6). Catalysed by acyl-CoA oxidase: 123871383, 123871401, 123871419, ACOX1, 123871449, 123871620, 123871629, Acox3, 123881240.
(6) (2E,6Z,9Z,12Z,15Z,18Z)-Tetracosahexaenoyl-CoA => (3R,6Z,9Z,12Z,15Z,18Z)-3-Hydroxytetracosapentaenoyl-CoA. (3R,6Z,9Z,12Z,15Z,18Z)-3-Hydroxytetracosapentaenoyl-CoA <=> (2E,6Z,9Z,12Z,15Z,18Z)-Tetracosahexaenoyl-CoA + H2O (R07951, EC 4.2.1.119). Catalysed by (3R)-3-hydroxyacyl-CoA dehydrogenase / 3a,7a,12a-trihydroxy-5b-cholest-24-enoyl-CoA hydratase / enoyl-CoA hydratase 2: 123875458.
(7) (3R,6Z,9Z,12Z,15Z,18Z)-3-Hydroxytetracosapentaenoyl-CoA => (6Z,9Z,12Z,15Z,18Z)-3-Oxotetracosapentaenoyl-CoA. (3R,6Z,9Z,12Z,15Z,18Z)-3-Hydroxytetracosapentaenoyl-CoA + NAD+ <=> (6Z,9Z,12Z,15Z,18Z)-3-Oxotetracosapentaenoyl-CoA + NADH + H+ (R07952, EC 1.1.1.-). Catalysed by (3R)-3-hydroxyacyl-CoA dehydrogenase / 3a,7a,12a-trihydroxy-5b-cholest-24-enoyl-CoA hydratase / enoyl-CoA hydratase 2: 123875458.
(8) (6Z,9Z,12Z,15Z,18Z)-3-Oxotetracosapentaenoyl-CoA => (4Z,7Z,10Z,13Z,16Z)-Docosapentaenoyl-CoA. (4Z,7Z,10Z,13Z,16Z)-Docosapentaenoyl-CoA + Acetyl-CoA <=> CoA + (6Z,9Z,12Z,15Z,18Z)-3-Oxotetracosapentaenoyl-CoA (R07953, EC 2.3.1.176). Catalysed by sterol carrier protein 2: ScpX.

Reaction sequence 5
(1) Acetyl-CoA => Malonyl-CoA. ATP + Acetyl-CoA + HCO3- <=> ADP + Orthophosphate + Malonyl-CoA (R00742, EC 6.4.1.2). Catalysed by acetyl-CoA carboxylase / biotin carboxylase 1: ACC (123870778).
(2) Malonyl-CoA => Malonyl-[acyl-carrier protein]. Malonyl-CoA + Acyl-carrier protein <=> CoA + Malonyl-[acyl-carrier protein] (R01626, EC 2.3.1.39, 2.3.1.85). Catalysed by [acyl-carrier-protein] S-malonyltransferase: beg (123877839); fatty acid synthase, animal type: FASN1, 123871196, 123871198, 123871199, FASN3.
(3) From the substrate of step 1: Acetyl-CoA => Acetyl-[acyl-carrier protein]. Acetyl-CoA + Acyl-carrier protein <=> CoA + Acetyl-[acyl-carrier protein] (R01624, EC 2.3.1.85). Catalysed by fatty acid synthase, animal type: FASN1, 123871196, 123871198, 123871199, FASN3.
(4) Acetyl-[acyl-carrier protein] + Malonyl-[acyl-carrier protein] => Acetoacetyl-[acp]. Reaction R04355 (FASN1, 123871196, 123871198, 123871199, FASN3, 123880946), as in step 1 of reaction sequence 1.

Further reactions
- Hexadecanoic acid => Palmitoyl-CoA. ATP + Hexadecanoic acid + CoA <=> AMP + Palmitoyl-CoA + Diphosphate (R01280, EC 6.2.1.3). Catalysed by long-chain-fatty-acid---CoA ligase: Acsl (123869220), 123873607; long-chain-fatty-acid---CoA ligase: 123871867.
- Hexadecanoyl-[acp] => Hexadecanoic acid. Hexadecanoyl-[acp] + H2O <=> Acyl-carrier protein + Hexadecanoic acid (R01706, EC 2.3.1.85). Catalysed by fatty acid synthase, animal type: FASN1, 123871196, 123871198, 123871199, FASN3.
- Hexadecanoyl-[acp] => 3-Oxostearoyl-[acp]. Hexadecanoyl-[acp] + Malonyl-[acyl-carrier protein] <=> 3-Oxostearoyl-[acp] + Acyl-carrier protein + CO2 (R07762, EC 2.3.1.179, 2.3.1.199). Catalysed by 3-oxoacyl-[acyl-carrier-protein] synthase II: 123880946; elongation of very long chain fatty acids protein 6: Baldspot (123866964).
- Palmitoyl-CoA => Hexadecanoic acid. Palmitoyl-CoA + H2O <=> CoA + Hexadecanoic acid (R01274, EC 3.1.2.22). Catalysed by palmitoyl-protein thioesterase: Ppt1 (123868310), Ppt2 (123873651).
- Palmitoyl-CoA => 3-Oxostearoyl-CoA. Malonyl-CoA + Palmitoyl-CoA <=> 3-Oxostearoyl-CoA + CoA + CO2 (R07758, EC 2.3.1.199). Catalysed by elongation of very long chain fatty acids protein 6: Baldspot.
- 3-Oxostearoyl-CoA => 3-Hydroxyoctadecanoyl-CoA. 3-Oxostearoyl-CoA + NADPH + H+ <=> 3-Hydroxyoctadecanoyl-CoA + NADP+ (R07759, EC 1.1.1.330). Catalysed by 17beta-estradiol 17-dehydrogenase / very-long-chain 3-oxoacyl-CoA reductase: spidey (123870776).
- 3-Hydroxyoctadecanoyl-CoA => (2E)-Octadecenoyl-CoA. 3-Hydroxyoctadecanoyl-CoA <=> (2E)-Octadecenoyl-CoA + H2O (R07760, EC 4.2.1.134). Catalysed by very-long-chain (3R)-3-hydroxyacyl-CoA dehydratase: Hacd2 (123874490).
- (2E)-Octadecenoyl-CoA => Stearoyl-CoA. (2E)-Octadecenoyl-CoA + NADPH + H+ <=> Stearoyl-CoA + NADP+ (R07761, EC 1.3.1.93). Catalysed by very-long-chain enoyl-CoA reductase: Sc2 (123871718).
- Links Stearoyl-CoA and Oleoyl-CoA. Stearoyl-CoA + 2 Ferrocytochrome b5 + Oxygen + 2 H+ <=> Oleoyl-CoA + 2 Ferricytochrome b5 + 2 H2O (R02222, EC 1.14.19.1). Catalysed by stearoyl-CoA desaturase (Delta-9 desaturase): 123868698, DESAT4 (123869350), 123869557, 123869558, 123869559, Desat3 (123869563), BmorPDSN (123869565), 123872817, 123874148.
- L-Palmitoylcarnitine => Palmitoyl-CoA. Palmitoyl-CoA + L-Carnitine <=> CoA + L-Palmitoylcarnitine (R01923, EC 2.3.1.21). Catalysed by carnitine O-palmitoyltransferase 1, liver isoform: 123879915, whd (123880487); carnitine O-palmitoyltransferase 2: CPT2 (123869613).
- Malonate => Malonyl-CoA. ATP + Malonate + CoA <=> AMP + Diphosphate + Malonyl-CoA (R12300, EC 6.2.1.76, 6.2.1.-). Catalysed by malonyl-CoA/methylmalonyl-CoA synthetase: Acsf3 (123865200).

Other genes on the map
- 123866028: elongation of very long chain fatty acids protein 4-like [K10249; EC 2.3.1.199]
- 123866555: elongation of very long chain fatty acids protein 7-like [K10250; EC 2.3.1.199]
- Elovl7 (123866559): elongation of very long chain fatty acids protein AAEL008004-like [K10250; EC 2.3.1.199]
- 123866590: elongation of very long chain fatty acids protein AAEL008004 [K10250; EC 2.3.1.199]
- 123866681: elongation of very long chain fatty acids protein AAEL008004 [K10250; EC 2.3.1.199]
- 123866937: elongation of very long chain fatty acids protein AAEL008004 isoform X1 [K10250; EC 2.3.1.199]
- 123867095: elongation of very long chain fatty acids protein 7-like [K10250; EC 2.3.1.199]
- sit (123867099): elongation of very long chain fatty acids protein-like [K10250; EC 2.3.1.199]
- 123873179: elongation of very long chain fatty acids protein 7-like [K10250; EC 2.3.1.199]
- 123881318: estradiol 17-beta-dehydrogenase 8-like [K13370; EC 1.1.1.62, 1.1.1.239]

This pathway is Fatty acid metabolism - Maniola jurtina (meadow brown).
KEGG pathway mju01212
Class: Pathway map

Modules complete in this genome
- beta-Oxidation, acyl-CoA synthesis (M00086)
- Fatty acid elongation in endoplasmic reticulum (M00415)
- Fatty acid biosynthesis, initiation (M00082)
- Fatty acid biosynthesis, elongation (M00083)
- Fatty acid elongation in mitochondria (M00085)
- beta-Oxidation (M00087)
- beta-Oxidation, peroxisome, VLCFA (M00861)
